Amino sugar and nucleotide sugar metabolism in Helicobacter pylori ELS37
Subsystem of 1055527.3 (emmamglass/PATHGENN), a genome-scale metabolic model of Helicobacter pylori ELS37. It holds 19 reactions and 14 genes.
The model file names no subsystems; reactions are grouped by the subsystem or pathway that their identifiers have in BiGG, VMH, KEGG or MetaCyc, so a group may be only a fragment of its pathway.
The model names genes by KEGG entries, such as roc:HF520_08005. These are probably homologs, not this organism's own genes.

reaction | equation | compartment | EC | gene rule | PMID
rxn06152_c: [1,4-(N-Acetyl-beta-D-glucosaminyl)]n glycanohydrolase | H2O ⇌ N-Acetyl-D-glucosaminide | cytosol | 3.2.1.14 | roc:HF520_08005 | -
rxn15160_c: [1,4-(N-Acetyl-beta-D-glucosaminyl)]n glycanohydrolase | H2O → N-Acetyl-beta-D-glucosamine | cytosol | 3.2.1.14 | roc:HF520_08005 | -
rxn15005_c: chitobiose N-acetylglucosaminohydrolase | Chitobiose + H2O ⇌ 2 N-Acetyl-beta-D-glucosamine | cytosol | 3.2.1.52 | gdj:Gdia_1396 | -
rxn16666_c: Udp-4-Amino-4,6-Dideoxy-N-Acetyl-Beta-L-Altrosamine:2-Oxoglutarate Aminotransferase | UDP-2-acetamido-4-amino-2,4,6-trideoxy-beta-L-altrose + 2-Oxoglutarate ⇌ UDP-2-acetamido-2,6-dideoxy-beta-L-arabino-4-hexulose + L-Glutamate | cytosol | 2.6.1.92 | hpe:HPELS_01240 | -
rxn02432_c: CDP-4-dehydro-3,6-dideoxy-D-glucose:NAD+ 3-oxydoreductase | CDP-4-dehydro-3,6-dideoxy-D-glucose + H2O + NAD ⇌ CDP-4-dehydro-6-deoxy-D-glucose + NADH + H+ | cytosol | 1.17.1.1 | app:CAP2UW1_1324 | -
rxn02433_c: CDP-4-dehydro-3,6-dideoxy-D-glucose:NADP+ 3-oxydoreductase | H2O + NADP + CDP-4-dehydro-3,6-dideoxy-D-glucose ⇌ NADPH + H+ + CDP-4-dehydro-6-deoxy-D-glucose | cytosol | 1.17.1.1 | app:CAP2UW1_1324 | -
rxn02285_c: UDP-N-acetylmuramate:NADP+ oxidoreductase | NADP + UDP-MurNAc ⇌ NADPH + H+ + UDP-N-acetylglucosamine enolpyruvate | cytosol | 1.1.1.158, 1.3.1.98 | hpe:HPELS_07285 | -
rxn02284_c: UDP-N-acetylmuramate:NADP+ oxidoreductase | UDP-MurNAc + NAD ⇌ NADH + H+ + UDP-N-acetylglucosamine enolpyruvate | cytosol | 1.1.1.158, 1.3.1.98 | hpe:HPELS_07285 | -
rxn32450_c: Phosphoglucosamine Mutase | D-Glucosamine phosphate ⇌ D-Glucosamine1-phosphate | cytosol | 5.4.2.10 | hpe:HPELS_00385 | -
rxn30020_c: Glucosamine-1-Phosphate N-Acetyltransferase | Acetyl-CoA + D-Glucosamine1-phosphate → CoA + H+ + N-Acetyl-D-glucosamine1-phosphate | cytosol | 2.3.1.157 | hpe:HPELS_03115 | -
rxn30068_c: Udp-N-Acetylglucosamine Diphosphorylase | UTP + N-Acetyl-D-glucosamine1-phosphate ⇌ PPi + UDP-N-acetylglucosamine | cytosol | 2.7.7.23 | hpe:HPELS_03115 | -
rxn00461_c: Phosphoenolpyruvate:Udp-N-Acetyl-D-Glucosamine 1-Carboxyvinyl-Transferase | UDP-N-acetylglucosamine + Phosphoenolpyruvate → UDP-N-acetylglucosamine enolpyruvate + Phosphate | cytosol | 2.5.1.7 | hpe:HPELS_03295 | -
rxn16543_c: Udp-N-Acetylglucosamine Hydro-Lyase (Inverting; Udp-2-Acetamido-2,6-Dideoxy-Beta-L-Arabino-Hexos-4-Ulose-Forming) | UDP-N-acetylglucosamine → UDP-2-acetamido-2,6-dideoxy-beta-L-arabino-4-hexulose + H2O | cytosol | 4.2.1.115 | hpe:HPELS_02315 | -
rxn16683_c: acetyl-CoA:UDP-4-amino-4,6-dideoxy-N-acetyl-beta-L-altrosamine 4-N-acetyltransferase | Acetyl-CoA + UDP-2-acetamido-4-amino-2,4,6-trideoxy-beta-L-altrose → CoA + H+ + UDP-2,4-bis(acetamido)-2,4,6-trideoxy-beta-L-altropyranose | cytosol | 2.3.1.-, 2.3.1.202 | clr:UPTC16701_1295 | -
rxn16675_c: UDP-2,4-bis(acetamido)-2,4,6-trideoxy-beta-L-altropyranose hydrolase | UDP-2,4-bis(acetamido)-2,4,6-trideoxy-beta-L-altropyranose + H2O ⇌ 2,4-Bis(acetamido)-2,4,6-trideoxy-beta-L-altropyranose + UDP | cytosol | 3.6.1.57 | hpe:HPELS_05115 | -
rxn16682_c: phosphoenolpyruvate:2,4-bis(acetylamino)-2,4,6-trideoxy-beta-L-altropyranose transferase (phosphate-hydrolysing, 2,7-acetylamino-transfering, 2-carboxy-2-oxoethyl-forming) | 2,4-Bis(acetamido)-2,4,6-trideoxy-beta-L-altropyranose + H2O + Phosphoenolpyruvate → 5,7-Bis(acetylamino)-3,5,7,9-tetradeoxy-L-glycero-alpha-L-manno-2-nonulopyranosonic acid + Phosphate | cytosol | 2.5.1.97 | hpe:HPELS_05885 | -
rxn16684_c: CTP:pseudaminate cytidylyltransferase | CTP + 5,7-Bis(acetylamino)-3,5,7,9-tetradeoxy-L-glycero-alpha-L-manno-2-nonulopyranosonic acid → CMP-5,7-diacetamido-3,5,7,9-tetradeoxy-L-glycero-alpha-L-manno-non-2-ulopyranosonate + PPi + H+ | cytosol | 2.7.7.81 | hpe:HPELS_05120 | -
rxn15146_c: CTP:N-acetylneuraminate cytidylyltransferase | 5-acetamido-3,5-dideoxy-D-glycero-beta-D-galacto-non-2-ulopyranosonate + CTP → CMP-N-acetylneuraminate + PPi + H+ | cytosol | 2.7.7.43 | cje:Cj1143 | -
rxn02943_c: Ctp:N-Glycoloylneuraminate Cytidylyltransferase | NeuNGc + CTP → CMP-NeuNGc + PPi + H+ | cytosol | 2.7.7.43 | cje:Cj1143 | -